888727.210 (emmamglass/PATHGENN): Methane metabolism
Organism: Eubacterium sulci ATCC 35585
5 reactions and 5 genes.
The model file names no subsystems; reactions are grouped by the subsystem or pathway that their identifiers have in BiGG, VMH, KEGG or MetaCyc, so a group may be only a fragment of its pathway.
The model names genes by KEGG entries, such as euu:ADJ67_01110. These are probably homologs, not this organism's own genes.

1. Fructose-Bisphosphate Aldolase, Putative, EC 4.1.2.13
   Glycerone-phosphate + Glyceraldehyde3-phosphate <-> D-fructose-1,6-bisphosphate  (cytosol)
   Genes: euu:ADJ67_01110

2. Fructose-1,6-Bisphosphatase, Putative / D-Fructose-1,6-Bisphosphate 1-Phosphohydrolase, Putative / Fbpase, Putative, EC 3.1.3.11
   H2O + D-fructose-1,6-bisphosphate <-> Phosphate + D-fructose-6-phosphate  (cytosol)
   Genes: euu:ADJ67_07320

3. Phosphofructokinase, EC 2.7.1.11
   ATP + D-fructose-6-phosphate <-> ADP + H+ + D-fructose-1,6-bisphosphate  (cytosol)
   Genes: euu:ADJ67_02830

4. Formate dehydrogenase (NADP+), EC 1.17.1.10, 1.2.1.43
   NADP + Formate -> NADPH + CO2  (cytosol)
   Genes: dml:Dmul_27610

5. 5,10-methylenetetrahydromethanopterin:glycine hydroxymethyltransferase, EC 2.1.2.-, 2.1.2.1
   H4MPT + L-Serine <-> 5,10-Methylenetetrahydromethanopterin + H2O + Glycine  (cytosol)
   Genes: euu:ADJ67_03990